Peptidoglycan biosynthesis - Francisella tularensis subsp. holarctica LVS
KEGG pathway ftl00550
Organism: Francisella tularensis subsp. holarctica LVS (Prokaryotes > Bacteria > other Gammaproteobacteria > Francisella)
Genes are placed on KEGG's reference pathway by orthology. The organism may not use every step.
Class: Metabolism > Glycan biosynthesis and metabolism

Peptidoglycan is a macromolecule made of long aminosugar strands cross-linked by short peptides. It forms the cell wall in bacteria surrounding the cytoplasmic membrane. The glycan strands are typically comprised of repeating N-acetylglucosamine (GlcNAc) and N-acetylmuramic acid (MurNAc) disaccharides. Each MurNAc is linked to a peptide of three to five amino acid residues. Disaccharide subunits are first assembled on the cytoplasmic side of the bacterial membrane on a polyisoprenoid anchor (lipid I and II). Polymerization of disaccharide subunits by transglycosylases and cross-linking of glycan strands by transpeptidases occur on the other side of the membrane. Bacterial cell wall biosynthesis inhibitors form a major class of antibiotics.

Reactions
UDP-N-acetyl-alpha-D-glucosamine => UDP-N-acetyl-3-(1-carboxyvinyl)-D-glucosamine. Phosphoenolpyruvate + UDP-N-acetyl-alpha-D-glucosamine <=> UDP-N-acetyl-3-(1-carboxyvinyl)-D-glucosamine + Orthophosphate (R00660, EC 2.5.1.7). Catalysed by UDP-N-acetylglucosamine 1-carboxyvinyltransferase: FTL_0413.
UDP-N-acetyl-3-(1-carboxyvinyl)-D-glucosamine => UDP-N-acetylmuramate. UDP-N-acetylmuramate + NAD+ <=> UDP-N-acetyl-3-(1-carboxyvinyl)-D-glucosamine + NADH + H+ (R03191, EC 1.3.1.98). Catalysed by UDP-N-acetylmuramate dehydrogenase: FTL_0412.
UDP-N-acetylmuramate => UDP-N-acetylmuramoyl-L-alanine. ATP + UDP-N-acetylmuramate + L-Alanine <=> ADP + Orthophosphate + UDP-N-acetylmuramoyl-L-alanine (R03193, EC 6.3.2.8). Catalysed by UDP-N-acetylmuramate--alanine ligase: FTL_0172.
UDP-N-acetylmuramoyl-L-alanine => UDP-N-acetylmuramoyl-L-alanyl-D-glutamate. ATP + UDP-N-acetylmuramoyl-L-alanine + D-Glutamate <=> ADP + Orthophosphate + UDP-N-acetylmuramoyl-L-alanyl-D-glutamate (R02783, EC 6.3.2.9). Catalysed by UDP-N-acetylmuramoylalanine--D-glutamate ligase: FTL_1614.
UDP-N-acetylmuramoyl-L-alanyl-gamma-D-glutamyl-L-lysine + D-Alanyl-D-alanine => UDPMurNAc(oyl-L-Ala-D-gamma-Glu-L-Lys-D-Ala-D-Ala). ATP + UDP-N-acetylmuramoyl-L-alanyl-gamma-D-glutamyl-L-lysine + D-Alanyl-D-alanine <=> ADP + Orthophosphate + UDPMurNAc(oyl-L-Ala-D-gamma-Glu-L-Lys-D-Ala-D-Ala) (R04573, EC 6.3.2.10). Catalysed by UDP-N-acetylmuramoyl-tripeptide--D-alanyl-D-alanine ligase: FTL_0492.
UDPMurNAc(oyl-L-Ala-D-gamma-Glu-L-Lys-D-Ala-D-Ala) + di-trans,poly-cis-Undecaprenyl phosphate => MurAc(oyl-L-Ala-D-gamma-Glu-L-Lys-D-Ala-D-Ala)-diphospho-undecaprenol. UDPMurNAc(oyl-L-Ala-D-gamma-Glu-L-Lys-D-Ala-D-Ala) + di-trans,poly-cis-Undecaprenyl phosphate <=> UMP + MurAc(oyl-L-Ala-D-gamma-Glu-L-Lys-D-Ala-D-Ala)-diphospho-undecaprenol (R05629, EC 2.7.8.13). Catalysed by phospho-N-acetylmuramoyl-pentapeptide-transferase: FTL_1615.
MurAc(oyl-L-Ala-D-gamma-Glu-L-Lys-D-Ala-D-Ala)-diphospho-undecaprenol => Undecaprenyl-diphospho-N-acetylmuramoyl-(N-acetylglucosamine)-L-alanyl-gamma-D-glutamyl-L-lysyl-D-alanyl-D-alanine. MurAc(oyl-L-Ala-D-gamma-Glu-L-Lys-D-Ala-D-Ala)-diphospho-undecaprenol + UDP-N-acetyl-alpha-D-glucosamine <=> Undecaprenyl-diphospho-N-acetylmuramoyl-(N-acetylglucosamine)-L-alanyl-gamma-D-glutamyl-L-lysyl-D-alanyl-D-alanine + UDP (R05662, EC 2.4.1.227). Catalysed by UDP-N-acetylglucosamine--N-acetylmuramyl-(pentapeptide) pyrophosphoryl-undecaprenol N-acetylglucosamine transferase: FTL_1410.
UDP-N-acetylmuramoyl-L-alanyl-D-glutamate => UDP-N-acetylmuramoyl-L-alanyl-gamma-D-glutamyl-meso-2,6-diaminopimelate. ATP + UDP-N-acetylmuramoyl-L-alanyl-D-glutamate + meso-2,6-Diaminoheptanedioate <=> ADP + Orthophosphate + UDP-N-acetylmuramoyl-L-alanyl-gamma-D-glutamyl-meso-2,6-diaminopimelate (R02788, EC 6.3.2.13). Catalysed by UDP-N-acetylmuramoyl-L-alanyl-D-glutamate--2,6-diaminopimelate ligase: FTL_0490.
UDP-N-acetylmuramoyl-L-alanyl-gamma-D-glutamyl-meso-2,6-diaminopimelate + D-Alanyl-D-alanine => UDP-N-acetylmuramoyl-L-alanyl-D-glutamyl-6-carboxy-L-lysyl-D-alanyl-D-alanine. ATP + UDP-N-acetylmuramoyl-L-alanyl-gamma-D-glutamyl-meso-2,6-diaminopimelate + D-Alanyl-D-alanine <=> ADP + Orthophosphate + UDP-N-acetylmuramoyl-L-alanyl-D-glutamyl-6-carboxy-L-lysyl-D-alanyl-D-alanine (R04617, EC 6.3.2.10). Catalysed by UDP-N-acetylmuramoyl-tripeptide--D-alanyl-D-alanine ligase: FTL_0492.
UDP-N-acetylmuramoyl-L-alanyl-D-glutamyl-6-carboxy-L-lysyl-D-alanyl-D-alanine + di-trans,poly-cis-Undecaprenyl phosphate => Undecaprenyl-diphospho-N-acetylmuramoyl-L-alanyl-D-glutamyl-meso-2,6-diaminopimeloyl-D-alanyl-D-alanine. UDP-N-acetylmuramoyl-L-alanyl-D-glutamyl-6-carboxy-L-lysyl-D-alanyl-D-alanine + di-trans,poly-cis-Undecaprenyl phosphate <=> UMP + Undecaprenyl-diphospho-N-acetylmuramoyl-L-alanyl-D-glutamyl-meso-2,6-diaminopimeloyl-D-alanyl-D-alanine (R05630, EC 2.7.8.13). Catalysed by phospho-N-acetylmuramoyl-pentapeptide-transferase: FTL_1615.
Undecaprenyl-diphospho-N-acetylmuramoyl-L-alanyl-D-glutamyl-meso-2,6-diaminopimeloyl-D-alanyl-D-alanine => Undecaprenyl-diphospho-N-acetylmuramoyl-(N-acetylglucosamine)-L-alanyl-D-glutamyl-meso-2,6-diaminopimeloyl-D-alanyl-D-alanine. Undecaprenyl-diphospho-N-acetylmuramoyl-L-alanyl-D-glutamyl-meso-2,6-diaminopimeloyl-D-alanyl-D-alanine + UDP-N-acetyl-alpha-D-glucosamine <=> Undecaprenyl-diphospho-N-acetylmuramoyl-(N-acetylglucosamine)-L-alanyl-D-glutamyl-meso-2,6-diaminopimeloyl-D-alanyl-D-alanine + UDP (R05032, EC 2.4.1.227). Catalysed by UDP-N-acetylglucosamine--N-acetylmuramyl-(pentapeptide) pyrophosphoryl-undecaprenol N-acetylglucosamine transferase: FTL_1410.
UDP-N-acetyl-3-(1-carboxyvinyl)-D-glucosamine => UDP-N-acetylmuramate. UDP-N-acetylmuramate + NADP+ <=> UDP-N-acetyl-3-(1-carboxyvinyl)-D-glucosamine + NADPH + H+ (R03192, EC 1.3.1.98). Catalysed by UDP-N-acetylmuramate dehydrogenase: FTL_0412.
D-Alanine <=> D-Alanyl-D-alanine. ATP + 2 D-Alanine <=> ADP + Orthophosphate + D-Alanyl-D-alanine (R01150, EC 6.3.2.4). Catalysed by D-alanine-D-alanine ligase: FTL_1910.
trans,trans-Farnesyl diphosphate => di-trans,poly-cis-Undecaprenyl diphosphate. trans,trans-Farnesyl diphosphate + 8 Isopentenyl diphosphate <=> di-trans,poly-cis-Undecaprenyl diphosphate + 8 Diphosphate (R06447, EC 2.5.1.31). Catalysed by undecaprenyl diphosphate synthase: FTL_0228.

Other genes on the map
FTL_1004: D-alanyl-D-alanine carboxypeptidase [K07260; EC 3.4.17.14]
FTL_1046: D-alanyl-D-alanine carboxypeptidase (Penicillin binding protein) family protein [K07259; EC 3.4.16.4, 3.4.21.-]
FTL_1060: D-alanyl-D-alanine carboxypeptidase (Penicillin binding protein) family protein [K07258; EC 3.4.16.4]
FTL_1539: penicillin binding protein (peptidoglycan synthetase) [K03587; EC 3.4.16.4]
FTL_1613: cell division protein FtsW [K03588; EC 2.4.99.28]

Compounds on the reference map, across all species
UDP-N-acetyl-alpha-D-glucosamine; D-Alanine; trans,trans-Farnesyl diphosphate; UDP-N-acetylmuramoyl-L-alanyl-D-glutamate; D-Alanyl-D-alanine; UDP-N-acetylmuramate; UDP-N-acetylmuramoyl-L-alanine; di-trans,poly-cis-Undecaprenyl diphosphate; UDP-N-acetyl-3-(1-carboxyvinyl)-D-glucosamine; UDPMurNAc(oyl-L-Ala-D-gamma-Glu-L-Lys-D-Ala-D-Ala); MurAc(oyl-L-Ala-D-gamma-Glu-L-Lys-D-Ala-D-Ala)-diphospho-undecaprenol; UDP-N-acetylmuramoyl-L-alanyl-gamma-D-glutamyl-meso-2,6-diaminopimelate; UDP-N-acetylmuramoyl-L-alanyl-D-glutamyl-6-carboxy-L-lysyl-D-alanyl-D-alanine; UDP-N-acetylmuramoyl-L-alanyl-gamma-D-glutamyl-L-lysine; Undecaprenyl-diphospho-N-acetylmuramoyl-(N-acetylglucosamine)-L-alanyl-gamma-D-glutamyl-L-lysyl-D-alanyl-D-alanine; Undecaprenyl-diphospho-N-acetylmuramoyl-(N-acetylglucosamine)-L-alanyl-D-isoglutaminyl-L-lysyl-D-alanyl-D-alanine; Undecaprenyl-diphospho-N-acetylmuramoyl-(N-acetylglucosamine)-L-alanyl-D-isoglutaminyl-L-lysyl-(glycyl)5-D-alanyl-D-alanine; Crosslinked peptidoglycan; Undecaprenyl-diphospho-N-acetylmuramoyl-L-alanyl-D-glutamyl-meso-2,6-diaminopimeloyl-D-alanyl-D-alanine; Undecaprenyl-diphospho-N-acetylmuramoyl-(N-acetylglucosamine)-L-alanyl-D-glutamyl-meso-2,6-diaminopimeloyl-D-alanyl-D-alanine; Undecaprenyl-diphospho-N-acetylmuramoyl-(N-acetylglucosamine)-L-alanyl-D-isoglutaminyl-L-lysyl-(glycyl)-D-alanyl-D-alanine; Undecaprenyl-diphospho-N-acetylmuramoyl-(N-acetylglucosamine)-L-alanyl-D-isoglutaminyl-L-lysyl-(glycyl)3-D-alanyl-D-alanine; Undecaprenyl-diphospho-N-acetylmuramoyl-(N-acetylglucosamine)-L-alanyl-gamma-D-glutamyl-L-lysyl-(L-alanyl-L-alanyl)-D-alanyl-D-alanine; Undecaprenyl-diphospho-N-acetylmuramoyl-(N-acetylglucosamine)-L-alanyl-gamma-D-glutamyl-L-lysyl-(L-alanyl)-D-alanyl-D-alanine; di-trans,poly-cis-Undecaprenyl phosphate; di-trans,poly-cis-Undecaprenol; UDP-N-acetyl-alpha-D-muramoyl-L-alanyl-L-glutamate

Related pathways
D-Amino acid metabolism; Amino sugar and nucleotide sugar metabolism; Terpenoid backbone biosynthesis
